Toluene degradation in Campylobacter coli 15-537360
Subsystem of 1358410.3 (emmamglass/Bacterial_Pathogens_GENRE_Database), a genome-scale metabolic model of Campylobacter coli 15-537360. It holds 3 reactions and 3 genes.
The model file names no subsystems; reactions are grouped by the subsystem or pathway that their identifiers have in BiGG, VMH, KEGG or MetaCyc, so a group may be only a fragment of its pathway.
Gene identifiers with a prefix, such as actn:L083_7156, appear to be sequence matches in KEGG and can belong to other species.

- p-Cresol + 4 Oxidizedferredoxin + H2O <=> p-Hydroxybenzaldehyde + 4 Reducedferredoxin + 4 H+ in the cytosol. 4-cresol:acceptor oxidoreductase (methyl-hydroxylating) (EC 1.17.99.1), encoded by actn:L083_7156 or gbi:PG2T_11275.
- 2-Chloro-5-methyl-cis-dienelactone + H2O <=> 2-Chloro-5-methylmaleylacetate + H+ in the cytosol. Dienelactone Hydrolase (EC 3.1.1.45), encoded by xba:C7S18_18470.
- 3-Chloro-2-methylmaleylacetate + H+ => 3-Chloro-2-methyldienelactone + H2O in the cytosol. Dienelactone Hydrolase (EC 3.1.1.45), encoded by xba:C7S18_18470.

Genes: actn:L083_7156, gbi:PG2T_11275, xba:C7S18_18470